Nitrogen metabolism in Rhizobium johnstonii 3841
Subsystem of Rhizobium leguminosarum bv. viciae 3841 (ModelSEED/ProjectNotebooks), a genome-scale metabolic model of Rhizobium johnstonii 3841. It holds 5 reactions and 7 genes.
The model file names no subsystems; reactions are grouped by the subsystem or pathway that their identifiers have in BiGG, VMH, KEGG or MetaCyc, so a group may be only a fragment of its pathway.

1. ammonium-hydroxide:NADP+ oxidoreductase, EC 1.6.6.-, 1.7.1.15, 1.7.1.4
   Nitrite + 5 H+ + 3 NADH => 3 NAD + NH3 + 2 H2O  (cytosol)
   Genes: peg_2070 and peg_2072 and peg_2071

2. ammonium-hydroxide:NAD(P)+ oxidoreductase, EC 1.7.1.4
   Nitrite + 5 H+ + 3 NADPH => 3 NADP + NH3 + 2 H2O  (cytosol)
   Genes: peg_2072 and peg_2071

3. Carbonic acid hydro-lyase, EC 4.2.1.1
   H2CO3 + H+ <=> CO2 + H2O  (cytosol)
   Genes: peg_4854

4. carbamate hydro-lyase, EC 3.5.1.110, 4.2.1.104
   Carbamate + 2 H+ <=> CO2 + NH3  (cytosol)
   Genes: none (spontaneous)

5. reduced ferredoxin:dinitrogen oxidoreductase (ATP-hydrolysing), EC 1.18.6.1
   8 Reducedferredoxin + 16 ATP + 16 H2O + N2 <=> 2 NH3 + 6 H+ + 16 ADP + 16 Phosphate + H2 + 8 Oxidizedferredoxin  (cytosol)
   Genes: peg_6655 or peg_6654 or peg_6653

Genes: peg_2070, peg_2072, peg_2071, peg_4854, peg_6655, peg_6654, peg_6653